# 2-Oxocarboxylic acid metabolism - Metarhizium brunneum
KEGG pathway mbrn01210
Organism: Metarhizium brunneum (Eukaryotes > Fungi > Ascomycetes > Sordariomycetes)
Genes are placed on KEGG's reference pathway by orthology. The organism may not use every step.
Class: Pathway map

2-Oxocarboxylic acids, also called 2-oxo acids and alpha-keto acids, are the most elementary set of metabolites that includes pyruvate (2-oxopropanoate), 2-oxobutanoate, oxaloacetate (2-oxosuccinate) and 2-oxoglutarate. This diagram illustrates the architecture of chain extension and modification reaction modules for 2-oxocarboxylic acids. The chain extension module RM001 is a tricarboxylic pathway where acetyl-CoA derived carbon is used to extend the chain length by one. The chain modification modules RM002 (including RM032) and RM033, together with a reductive amination step (RC00006 or RC00036), generate basic and branched-chain amino acids, respectively. The modification module RM030 is used in the biosynthesis of glucosinolates, a class of plant secondary metabolites, for conversion to oxime followed by addition of thio-glucose moiety. Furthermore, the chain extension from 2-oxoadipate to 2-oxosuberate is followed by coenzyme B biosynthesis in methonogenic archaea.

Valine/isoleucine biosynthesis, pyruvate => valine / 2-oxobutanoate => isoleucine (module M00019, complete in this genome)
1. Pyruvate => (S)-2-Acetolactate. (S)-2-Acetolactate + CO2 <=> 2 Pyruvate (R00226, EC 2.2.1.6). Catalysed by acetolactate synthase I/II/III large subunit: ILV2 (26243192); acetolactate synthase I/III small subunit: ILV6 (26242443).
2. (S)-2-Acetolactate <=> 3-Hydroxy-3-methyl-2-oxobutanoic acid (R05071, EC 1.1.1.86). Catalysed by ketol-acid reductoisomerase: ilv-2 (26241504).
3. 3-Hydroxy-3-methyl-2-oxobutanoic acid => (R)-2,3-Dihydroxy-3-methylbutanoate. (R)-2,3-Dihydroxy-3-methylbutanoate + NADP+ <=> 3-Hydroxy-3-methyl-2-oxobutanoic acid + NADPH + H+ (R04440, EC 1.1.1.86). Catalysed by ketol-acid reductoisomerase: ilv-2.
  Alternative to steps 2-3: (S)-2-Acetolactate => (R)-2,3-Dihydroxy-3-methylbutanoate. (R)-2,3-Dihydroxy-3-methylbutanoate + NADP+ <=> (S)-2-Acetolactate + NADPH + H+ (R04439, EC 1.1.1.86). Catalysed by ketol-acid reductoisomerase: ilv-2.
4. (R)-2,3-Dihydroxy-3-methylbutanoate => 3-Methyl-2-oxobutanoic acid. (R)-2,3-Dihydroxy-3-methylbutanoate <=> 3-Methyl-2-oxobutanoic acid + H2O (R04441, EC 4.2.1.9). Catalysed by dihydroxy-acid dehydratase: G6M90_00g041230 (26240032), G6M90_00g045470 (90967706).
5. 3-Methyl-2-oxobutanoic acid <=> L-Valine. L-Valine + 2-Oxoglutarate <=> 3-Methyl-2-oxobutanoic acid + L-Glutamate (R01214, EC 2.6.1.42). Catalysed by branched-chain amino acid aminotransferase: BAT2 (26239668), atnJ_1 (26243653), htyB (26245191), eca39 (26247274), atnJ_0 (26247717).
6. New starting compound: 2-Oxobutanoate => (S)-2-Aceto-2-hydroxybutanoate. Pyruvate + 2-Oxobutanoate <=> (S)-2-Aceto-2-hydroxybutanoate + CO2 (R08648, EC 2.2.1.6). Catalysed by acetolactate synthase I/II/III large subunit: ILV2; acetolactate synthase I/III small subunit: ILV6.
7. (S)-2-Aceto-2-hydroxybutanoate <=> (R)-3-Hydroxy-3-methyl-2-oxopentanoate (R05069, EC 1.1.1.86). Catalysed by ketol-acid reductoisomerase: ilv-2.
8. (R)-3-Hydroxy-3-methyl-2-oxopentanoate => (R)-2,3-Dihydroxy-3-methylpentanoate. (R)-2,3-Dihydroxy-3-methylpentanoate + NADP+ <=> (R)-3-Hydroxy-3-methyl-2-oxopentanoate + NADPH + H+ (R05068, EC 1.1.1.86). Catalysed by ketol-acid reductoisomerase: ilv-2.
9. (R)-2,3-Dihydroxy-3-methylpentanoate => (S)-3-Methyl-2-oxopentanoic acid. (R)-2,3-Dihydroxy-3-methylpentanoate <=> (S)-3-Methyl-2-oxopentanoic acid + H2O (R05070, EC 4.2.1.9). Catalysed by dihydroxy-acid dehydratase: G6M90_00g041230, G6M90_00g045470.
10. (S)-3-Methyl-2-oxopentanoic acid <=> L-Isoleucine. L-Isoleucine + 2-Oxoglutarate <=> (S)-3-Methyl-2-oxopentanoic acid + L-Glutamate (R02199, EC 2.6.1.42). Catalysed by branched-chain amino acid aminotransferase: BAT2, atnJ_1, htyB, eca39, atnJ_0.

Citrate cycle, first carbon oxidation, oxaloacetate => 2-oxoglutarate (module M00010, complete in this genome)
1. Oxaloacetate + Acetyl-CoA => Citrate. Citrate + CoA <=> Acetyl-CoA + H2O + Oxaloacetate (R00351, EC 2.3.3.1). Catalysed by citrate synthase: gltA (26237884), cit-1 (26239413).
2. Citrate => Isocitrate. Citrate <=> cis-Aconitate + H2O (R01325, EC 4.2.1.3). Catalysed by aconitate hydratase: acoA (26240120). Then: Isocitrate <=> cis-Aconitate + H2O (R01900, EC 4.2.1.3). Catalysed by aconitate hydratase: acoA. Alternatively: Citrate <=> Isocitrate (R01324, EC 4.2.1.3). Catalysed by aconitate hydratase: acoA.
3. Isocitrate => 2-Oxoglutarate. Isocitrate + NADP+ <=> Oxalosuccinate + NADPH + H+ (R01899, EC 1.1.1.42). Catalysed by isocitrate dehydrogenase: icdA (26241386). Then: Oxalosuccinate <=> 2-Oxoglutarate + CO2 (R00268, EC 1.1.1.42). Catalysed by isocitrate dehydrogenase: icdA. Alternatively: Isocitrate + NADP+ <=> 2-Oxoglutarate + CO2 + NADPH + H+ (R00267, EC 1.1.1.42). Catalysed by isocitrate dehydrogenase: icdA. Alternatively: Isocitrate + NAD+ <=> 2-Oxoglutarate + CO2 + NADH + H+ (R00709, EC 1.1.1.41). Catalysed by isocitrate dehydrogenase (NAD+): idh2 (26239320), IDH1 (26245356).

Ornithine biosynthesis, glutamate => ornithine (module M00028, complete in this genome)
1. L-Glutamate => N-Acetyl-L-glutamate. Acetyl-CoA + L-Glutamate <=> CoA + N-Acetyl-L-glutamate (R00259, EC 2.3.1.1). Catalysed by glutamate N-acetyltransferase / amino-acid N-acetyltransferase: ArgJ (26244624).
2. N-Acetyl-L-glutamate => N-Acetyl-L-glutamate 5-phosphate. ATP + N-Acetyl-L-glutamate <=> ADP + N-Acetyl-L-glutamate 5-phosphate (R02649, EC 2.7.2.8). Catalysed by N-acetyl-gamma-glutamyl-phosphate reductase / acetylglutamate kinase: arg-6_1 (26242623).
3. N-Acetyl-L-glutamate 5-phosphate => N-Acetyl-L-glutamate 5-semialdehyde. N-Acetyl-L-glutamate 5-semialdehyde + Orthophosphate + NADP+ <=> N-Acetyl-L-glutamate 5-phosphate + NADPH + H+ (R03443, EC 1.2.1.38). Catalysed by N-acetyl-gamma-glutamyl-phosphate reductase / acetylglutamate kinase: arg-6_1.
4. N-Acetyl-L-glutamate 5-semialdehyde => N-Acetylornithine. N-Acetylornithine + 2-Oxoglutarate <=> N-Acetyl-L-glutamate 5-semialdehyde + L-Glutamate (R02283, EC 2.6.1.11). Catalysed by acetylornithine aminotransferase: arg-8 (26244067).
5. N-Acetylornithine => L-Ornithine. N-Acetylornithine + H2O <=> Acetate + L-Ornithine (R00669, EC 3.5.1.16). Catalysed by acetylornithine deacetylase: G6M90_00g006540 (26239297). Alternatively: N-Acetylornithine + L-Glutamate <=> L-Ornithine + N-Acetyl-L-glutamate (R02282, EC 2.3.1.35). Catalysed by glutamate N-acetyltransferase / amino-acid N-acetyltransferase: ArgJ.

Lysine biosynthesis, 2-oxoglutarate => 2-oxoadipate (module M00433, complete in this genome)
1. 2-Oxoglutarate + Acetyl-CoA => (R)-2-Hydroxybutane-1,2,4-tricarboxylate. Acetyl-CoA + H2O + 2-Oxoglutarate <=> (R)-2-Hydroxybutane-1,2,4-tricarboxylate + CoA (R00271, EC 2.3.3.14). Catalysed by homocitrate synthase: lys1_2 (26240320), lys1_3 (26243663).
2. (R)-2-Hydroxybutane-1,2,4-tricarboxylate => (Z)-But-1-ene-1,2,4-tricarboxylate. (R)-2-Hydroxybutane-1,2,4-tricarboxylate <=> (Z)-But-1-ene-1,2,4-tricarboxylate + H2O (R03444, EC 4.2.1.-). Catalysed by homoaconitase: G6M90_00g075090 (26241620).
3. (Z)-But-1-ene-1,2,4-tricarboxylate => Homoisocitrate. Homoisocitrate <=> (Z)-But-1-ene-1,2,4-tricarboxylate + H2O (R04371, EC 4.2.1.36). Catalysed by homoaconitate hydratase: LYS4_1 (26240367), LYS4_0 (26243995).
4. Homoisocitrate => 2-Oxoadipate. Homoisocitrate + NAD+ <=> 2-Oxoadipate + CO2 + NADH + H+ (R01934, EC 1.1.1.87). Catalysed by homoisocitrate dehydrogenase: lys12 (26242772).

Leucine biosynthesis, 2-oxoisovalerate => 2-oxoisocaproate (module M00432, complete in this genome)
1. 3-Methyl-2-oxobutanoic acid + Acetyl-CoA => alpha-Isopropylmalate. alpha-Isopropylmalate + CoA <=> Acetyl-CoA + 3-Methyl-2-oxobutanoic acid + H2O (R01213, EC 2.3.3.13). Catalysed by 2-isopropylmalate synthase: LEU4 (26243332).
2. alpha-Isopropylmalate => (2R,3S)-3-Isopropylmalate. alpha-Isopropylmalate <=> 2-Isopropylmaleate + H2O (R03968, EC 4.2.1.33). Catalysed by 3-isopropylmalate dehydratase: LEUA (26245229). Then: (2R,3S)-3-Isopropylmalate <=> 2-Isopropylmaleate + H2O (R04001, EC 4.2.1.33). Catalysed by 3-isopropylmalate dehydratase: LEUA.
3. (2R,3S)-3-Isopropylmalate => 4-Methyl-2-oxopentanoate. (2R,3S)-3-Isopropylmalate + NAD+ <=> (2S)-2-Isopropyl-3-oxosuccinate + NADH + H+ (R04426, EC 1.1.1.85). Catalysed by 3-isopropylmalate dehydrogenase: leu-1 (26238117), LEU2 (26245553). Then: 4-Methyl-2-oxopentanoate + CO2 <=> (2S)-2-Isopropyl-3-oxosuccinate (R01652). Non-enzymatic.

Further reactions
  D-erythro-3-Methylmalate => 2-Oxobutanoate. 2-Oxobutanoate + CO2 + NADH + H+ <=> D-erythro-3-Methylmalate + NAD+ (R00994, EC 1.1.1.85). Catalysed by 3-isopropylmalate dehydrogenase: leu-1, LEU2.
  L-Aspartate => 4-Phospho-L-aspartate. ATP + L-Aspartate <=> ADP + 4-Phospho-L-aspartate (R00480, EC 2.7.2.4). Catalysed by aspartate kinase: FUB3 (26241160).
  4-Phospho-L-aspartate => L-Aspartate 4-semialdehyde. L-Aspartate 4-semialdehyde + Orthophosphate + NADP+ <=> 4-Phospho-L-aspartate + NADPH + H+ (R02291, EC 1.2.1.11). Catalysed by aspartate-semialdehyde dehydrogenase: G6M90_00g091820 (26245295).
  2-Oxoglutarate <=> L-Glutamate. L-Alanine + 2-Oxoglutarate <=> Pyruvate + L-Glutamate (R00258, EC 2.6.1.2). Catalysed by alanine transaminase: G6M90_00g039030 (26239821).
  Links 2-Oxoglutarate + L-Phenylalanine and L-Glutamate + Phenylpyruvate. L-Phenylalanine + 2-Oxoglutarate <=> Phenylpyruvate + L-Glutamate (R00694, EC 2.6.1.1, 2.6.1.5, 2.6.1.57). Catalysed by aromatic amino acid aminotransferase I / 2-aminoadipate transaminase: ARO8 (26243327); aspartate aminotransferase, cytoplasmic: AAT2 (26237680), aat2 (26242357); aspartate aminotransferase, mitochondrial: Got2 (26241830).
  Links 2-Oxoglutarate + L-Tyrosine and L-Glutamate + 3-(4-Hydroxyphenyl)pyruvate. L-Tyrosine + 2-Oxoglutarate <=> 3-(4-Hydroxyphenyl)pyruvate + L-Glutamate (R00734, EC 2.6.1.1, 2.6.1.5, 2.6.1.57). Catalysed by aromatic amino acid aminotransferase I / 2-aminoadipate transaminase: ARO8; aspartate aminotransferase, cytoplasmic: AAT2, aat2; aspartate aminotransferase, mitochondrial: Got2.
  2-Oxoglutarate => Succinyl-CoA. 2-Oxoglutarate + CoA + NAD+ <=> Succinyl-CoA + CO2 + NADH + H+ (R08549, EC 1.2.1.105). Catalysed by 2-oxoglutarate dehydrogenase E1 component: KGD1 (26239148); dihydrolipoyl dehydrogenase: dld1 (26240159); 2-oxoglutarate dehydrogenase E2 component (dihydrolipoamide succinyltransferase): KGD2 (26240141).
  Homoisocitrate => Oxaloglutarate. Homoisocitrate + NAD+ <=> Oxaloglutarate + NADH + H+ (R04862, EC 1.1.1.87). Catalysed by homoisocitrate dehydrogenase: lys12.
  Oxaloglutarate => 2-Oxoadipate. Oxaloglutarate <=> 2-Oxoadipate + CO2 (R01936, EC 1.1.1.87). Catalysed by homoisocitrate dehydrogenase: lys12.
  2-Oxoadipate => Glutaryl-CoA. 2-Oxoadipate + CoA + NAD+ <=> Glutaryl-CoA + CO2 + NADH + H+ (R01933, EC 1.2.1.-). Catalysed by dihydrolipoyl dehydrogenase: dld1; 2-oxoglutarate dehydrogenase E2 component (dihydrolipoamide succinyltransferase): KGD2.
  2-Oxoadipate <=> L-2-Aminoadipate. L-2-Aminoadipate + 2-Oxoglutarate <=> 2-Oxoadipate + L-Glutamate (R01939, EC 2.6.1.39). Catalysed by aromatic amino acid aminotransferase I / 2-aminoadipate transaminase: ARO8.
  Pyruvate => Acetyl-CoA. Pyruvate + CoA + NAD+ <=> Acetyl-CoA + CO2 + NADH + H+ (R00209, EC 1.2.1.104). Catalysed by pyruvate dehydrogenase E1 component subunit alpha: PDA1 (26244859); pyruvate dehydrogenase E1 component subunit beta: pdb1 (26243678); dihydrolipoyl dehydrogenase: dld1; pyruvate dehydrogenase E2 component (dihydrolipoyllysine-residue acetyltransferase): mrp-3 (26241751).
  3-Methyl-2-oxobutanoic acid => 2-Methylpropanoyl-CoA. 3-Methyl-2-oxobutanoic acid + CoA + NAD+ <=> 2-Methylpropanoyl-CoA + CO2 + NADH + H+ (R01210, EC 1.2.1.25). Catalysed by 2-oxoisovalerate dehydrogenase E1 component subunit alpha: ODBA (26239581); 2-oxoisovalerate dehydrogenase E1 component subunit beta: bkdB (26239774); dihydrolipoyl dehydrogenase: dld1; 2-oxoisovalerate dehydrogenase E2 component (dihydrolipoyl transacylase): Dbt (26240751).
  2-Oxobutanoate <=> (S)-2-Aminobutanoate. (S)-2-Aminobutanoate + 2-Oxoglutarate <=> 2-Oxobutanoate + L-Glutamate (R10991, EC 2.6.1.42). Catalysed by branched-chain amino acid aminotransferase: BAT2, atnJ_1, htyB, eca39, atnJ_0.
  (S)-3-Methyl-2-oxopentanoic acid => (S)-2-Methylbutanoyl-CoA. (S)-3-Methyl-2-oxopentanoic acid + CoA + NAD+ <=> (S)-2-Methylbutanoyl-CoA + CO2 + NADH + H+ (R03171, EC 1.2.1.25). Catalysed by 2-oxoisovalerate dehydrogenase E1 component subunit alpha: ODBA; 2-oxoisovalerate dehydrogenase E1 component subunit beta: bkdB; dihydrolipoyl dehydrogenase: dld1; 2-oxoisovalerate dehydrogenase E2 component (dihydrolipoyl transacylase): Dbt.
  Oxaloacetate <=> L-Aspartate. L-Aspartate + 2-Oxoglutarate <=> Oxaloacetate + L-Glutamate (R00355, EC 2.6.1.1). Catalysed by aspartate aminotransferase, cytoplasmic: AAT2, aat2; aspartate aminotransferase, mitochondrial: Got2.
  alpha-Isopropylmalate => (2R,3S)-3-Isopropylmalate. (2R,3S)-3-Isopropylmalate <=> alpha-Isopropylmalate (R10170, EC 4.2.1.33). Catalysed by 3-isopropylmalate dehydratase: LEUA.
  (2R,3S)-3-Isopropylmalate => 4-Methyl-2-oxopentanoate. (2R,3S)-3-Isopropylmalate + NAD+ <=> 4-Methyl-2-oxopentanoate + CO2 + NADH + H+ (R10052, EC 1.1.1.85). Catalysed by 3-isopropylmalate dehydrogenase: leu-1, LEU2.
  4-Methyl-2-oxopentanoate <=> L-Leucine. L-Leucine + 2-Oxoglutarate <=> 4-Methyl-2-oxopentanoate + L-Glutamate (R01090, EC 2.6.1.42). Catalysed by branched-chain amino acid aminotransferase: BAT2, atnJ_1, htyB, eca39, atnJ_0.
  4-Methyl-2-oxopentanoate => 3-Methylbutanoyl-CoA. 4-Methyl-2-oxopentanoate + CoA + NAD+ <=> 3-Methylbutanoyl-CoA + CO2 + NADH + H+ (R01651, EC 1.2.1.25). Catalysed by 2-oxoisovalerate dehydrogenase E1 component subunit alpha: ODBA; 2-oxoisovalerate dehydrogenase E1 component subunit beta: bkdB; dihydrolipoyl dehydrogenase: dld1; 2-oxoisovalerate dehydrogenase E2 component (dihydrolipoyl transacylase): Dbt.
  L-Alanine <=> Pyruvate. L-Alanine + Glyoxylate <=> Pyruvate + Glycine (R00369, EC 2.6.1.44). Catalysed by alanine-glyoxylate transaminase / serine-glyoxylate transaminase / serine-pyruvate transaminase: AGX1 (26241928).
  Links 2-Oxo-5-methylthiopentanoic acid and Homomethionine. 2-Oxo-5-methylthiopentanoic acid + L-Amino acid <=> Homomethionine + 2-Oxo acid (R08622, EC 2.6.1.-). Catalysed by branched-chain amino acid aminotransferase: BAT2, atnJ_1, htyB, eca39, atnJ_0.
  Links 2-Oxo-6-methylthiohexanoic acid and Dihomomethionine. 2-Oxo-6-methylthiohexanoic acid + L-Amino acid <=> Dihomomethionine + 2-Oxo acid (R08626, EC 2.6.1.-). Catalysed by branched-chain amino acid aminotransferase: BAT2, atnJ_1, htyB, eca39, atnJ_0.

Modules complete in this genome
  Valine/isoleucine biosynthesis, pyruvate => valine / 2-oxobutanoate => isoleucine (M00019)
  Ornithine biosynthesis, glutamate => ornithine (M00028)
  Citrate cycle, first carbon oxidation, oxaloacetate => 2-oxoglutarate (M00010)
  Citrate cycle, second carbon oxidation, 2-oxoglutarate => oxaloacetate (M00011)
  Lysine biosynthesis, 2-oxoglutarate => 2-oxoadipate (M00433)
  Leucine biosynthesis, 2-oxoisovalerate => 2-oxoisocaproate (M00432)
  Pyruvate oxidation, pyruvate => acetyl-CoA (M00307)
